One subsystem of Cecum.out.p_ctg.gfa.seq.fa.len.circular.fa.152 (ParkinsonLab/ChickenGIT_modeling), a genome-scale metabolic model of an organism or community that the file does not name: 5 reactions and 2 genes.

1. L-serine ammonia-lyase, EC 4.3.1.17, 4.2.1.13
   L-Serine -> Pyruvate + NH3  (cytosol)
   Genes: Cecum_out_p_ctg_gfa_seq_fa_len_circular__462411_461470

2. L-Serine hydro-lyase (deaminating), EC 4.3.1.17, 4.2.1.13
   L-Serine <-> H2O + Dehydroalanine  (cytosol)
   Genes: Cecum_out_p_ctg_gfa_seq_fa_len_circular__462411_461470

3. 2-Aminoacrylate aminohydrolase, EC 4.3.1.17, 4.2.1.13
   H2O + Dehydroalanine -> Pyruvate + NH3  (cytosol)
   Genes: Cecum_out_p_ctg_gfa_seq_fa_len_circular__462411_461470

4. 5,10-Methylenetetrahydrofolate:glycine hydroxymethyltransferase, EC 2.1.2.1
   H2O + Glycine + 5-10-Methylenetetrahydrofolate <-> L-Serine + Tetrahydrofolate  (cytosol)
   Genes: Cecum_out_p_ctg_gfa_seq_fa_len_circular__1247324_1246083

5. 5,10-methylenetetrahydromethanopterin:glycine hydroxymethyltransferase, EC 2.1.2.1
   L-Serine + H4MPT -> H2O + Glycine + 5,10-Methylenetetrahydromethanopterin  (cytosol)
   Genes: Cecum_out_p_ctg_gfa_seq_fa_len_circular__1247324_1246083 Closed in the default model.

Subsystem: glycine betaine degradation I